Cell wall biosynthesis in Escherichia coli KTE176
Subsystem of AGORA2 Escherichia coli KTE176, a genome-scale metabolic model of Escherichia coli KTE176, version 2.01. It holds 39 reactions and 38 genes.

reaction | equation | compartment | EC | gene rule | PMID
R07384 | CMP + 2 H+ + Plasmenylethanolamine <=> 1-Alkenyl-2-acylglycerol + CDP-ethanolamine(1-) | cytosol | - | WKS_RS22600 or WP_000964131.1 | -
Ethanolamine ammonia-lyase | Ethanolamine => Acetaldehyde + Ammonium | cytosol | 4.3.1.7 | WKS_RS11340 or (WP_000372316.1 or WKS_RS11345) or (WP_000423737.1 or WKS_RS17790) | -
Ethanolamine phosphorylase | Ethanolamine + phosphate => (2-Aminoethyl)phosphonate + Hydrogen peroxide | cytosol | 4.99.1.- | WKS_RS06485 | -
glucosamine-1-phosphate N-acetyltransferase | Acetyl-CoA + D-Glucosamine 1-phosphate => N-Acetyl-D-glucosamine 1-phosphate + CoA + H+ | cytosol | 2.3.1.157 | 1169401.3.3985_5_4.peg | -
glutamine synthetase (uaaAgld) | ATP + Ammonium + Undecaprenyl-diphospho-N-acetylmuramoyl-(N-acetylglucosamine)-L-alanyl-D-glutamyl-L-lysyl-D-alanyl-D-alanine => ADP + H+ + phosphate + Undecaprenyl-diphospho-N-acetylmuramoyl-(N-acetylglucosamine)-L-alanyl-D-glutaminyl-L-lysyl-D-alanyl-D-alanine | cytosol | 6.3.1.2 | WKS_RS03775 | -
3-hydroxybutyryl-CoA dehydrogenase | 3-hydroxyadipyl-CoA + NAD+ => 2 H+ + NADH + 3-Oxoadipyl-CoA | cytosol | 1.1.1.157 | - | -
Hexadecanoyl(palmitoyl)-glycerol-3-phosphate O-acyltransferase | Glycerol 3-phosphate + fa6coa,Iso-C16:0 CoA Isohexadecanoyl-CoA <=> 1-hexadecanoyl-sn-glycerol 3-phosphate + CoA | cytosol | - | (WKS_RS02705 or WP_001272796.1) or (WKS_RS07920 and WKS_RS17995) | -
phosphoglucosamine mutase | D-Glucosamine 1-phosphate <=> D-Glucosamine 6-phosphate | cytosol | 5.4.2.10 | 1169401.3.3371_3.peg | -
Stearoyl-glycerol-3-phosphate O-acyltransferase | Glycerol 3-phosphate + Stearoyl-CoA (n-C18:0CoA) => 1-octadecanoyl-sn-glycerol 3-phosphate + CoA | cytosol | - | (WP_001272796.1 or WKS_RS02705) or (WKS_RS17995 and WKS_RS07920) | -
Tetradecanoyl-CoA(myristoyl)-glycerol-3-phosphate O-acyltransferase | Glycerol 3-phosphate + Tetradecanoyl-CoA (n-C14:0CoA) <=> 1-tetradecanoyl-sn-glycerol 3-phosphate + CoA | cytosol | - | (WKS_RS02705 or WP_001272796.1) or (WKS_RS17995 and WKS_RS07920) | -
dTDP-4-amino-4,6-dideoxy-D-glucose transaminase | dTDP-4-dehydro-6-deoxy-alpha-D-glucose(2-) + L-glutamate => 2-Oxoglutarate + dTDP-4-amino-4,6-dideoxy-D-galactose | cytosol | 2.6.1.59 | WKS_RS04250 | -
dTDP-4-amino-4,6-dideoxy-D-glucose acetyltransferase | Acetyl-CoA + dTDP-4-amino-4,6-dideoxy-D-galactose => CoA + dTDP-4-acetamido-4,6-dideoxy-D-galactose + H+ | cytosol | 2.3.1.210 | WKS_RS04255 | -
DTDP-4-Dehydrorhamnose 3, 5-Epimerase | dTDP-4-dehydro-6-deoxy-alpha-D-glucose(2-) => dTDP-4-dehydro-6-deoxy-L-mannose(2-) | cytosol | 5.1.3.13 | WP_001100791.1 or WKS_RS13225 | -
myristoyl-lipoteichoic acid synthesis (n=24), linked, N-acetylglucosamine substituted | Myristoyllipoteichoic acid (n=24), linked, unsubstituted + 24 UDP-N-acetyl-alpha-D-glucosamine(2-) <=> 24 H+ + Myristoyllipoteichoic acid (n=24), linked, N-acetyl-D-glucosamine + 24 UDP | cytosol | 2.7.8.- | WKS_RS04285 | -
palmitoyl-lipoteichoic acid synthesis (n=24), linked, N-acetylglucosamine substituted | Palmitoyllipoteichoic acid (n=24), linked, unsubstituted + 24 UDP-N-acetyl-alpha-D-glucosamine(2-) <=> 24 H+ + Palmitoyllipoteichoic acid (n=24), linked, N-acetyl-D-glucosamine + 24 UDP | cytosol | 2.7.8.- | WKS_RS04285 | -
stearoyl-lipoteichoic acid synthesis (n=24), linked, N-acetylglucosamine substituted | Stearoyllipoteichoic acid (n=24), linked, unsubstituted + 24 UDP-N-acetyl-alpha-D-glucosamine(2-) <=> 24 H+ + Stearoyllipoteichoic acid (n=24), linked, N-acetyl-D-glucosamine + 24 UDP | cytosol | 2.7.8.- | WKS_RS04285 | -
anteisopentadecanoyl-lipoteichoic acid synthesis (n=24), linked, N-acetylglucosamine substituted | Anteisopentadecanoyllipoteichoic acid (n=24), linked, unsubstituted + 24 UDP-N-acetyl-alpha-D-glucosamine(2-) <=> Anteisopentadecanoyllipoteichoic acid (n=24), linked, N-acetyl-D-glucosamine + 24 H+ + 24 UDP | cytosol | 2.7.8.- | WKS_RS04285 | -
anteisoheptadecanoyl-lipoteichoic acid synthesis (n=24), linked, N-acetylglucosamine substituted | Anteisoheptadecanoyllipoteichoic acid (n=24), linked, unsubstituted + 24 UDP-N-acetyl-alpha-D-glucosamine(2-) <=> Anteisoheptadecanoyllipoteichoic acid (n=24), linked, N-acetyl-D-glucosamine + 24 H+ + 24 UDP | cytosol | 2.7.8.- | WKS_RS04285 | -
isotetradecanoyl-lipoteichoic acid synthesis (n=24), linked, N-acetylglucosamine substituted | Isotetradecanoyllipoteichoic acid (n=24), linked, unsubstituted + 24 UDP-N-acetyl-alpha-D-glucosamine(2-) <=> 24 H+ + Isotetradecanoyllipoteichoic acid (n=24), linked, N-acetyl-D-glucosamine + 24 UDP | cytosol | 2.7.8.- | WKS_RS04285 | -
isopentadecanoyl-lipoteichoic acid synthesis (n=24), linked, N-acetylglucosamine substituted | Isopentadecanoyllipoteichoic acid (n=24), linked, unsubstituted + 24 UDP-N-acetyl-alpha-D-glucosamine(2-) <=> 24 H+ + Isopentadecanoyllipoteichoic acid (n=24), linked, N-acetyl-D-glucosamine + 24 UDP | cytosol | 2.7.8.- | WKS_RS04285 | -
isohexadecanoyl-lipoteichoic acid synthesis (n=24), linked, N-acetylglucosamine substituted | Isohexadecanoyllipoteichoic acid (n=24), linked, unsubstituted + 24 UDP-N-acetyl-alpha-D-glucosamine(2-) <=> 24 H+ + Isohexadecanoyllipoteichoic acid (n=24), linked, N-acetyl-D-glucosamine + 24 UDP | cytosol | 2.7.8.- | WKS_RS04285 | -
isoheptadecanoyl-lipoteichoic acid synthesis (n=24), linked, N-acetylglucosamine substituted | Isoheptadecanoyllipoteichoic acid (n=24), linked, unsubstituted + 24 UDP-N-acetyl-alpha-D-glucosamine(2-) <=> 24 H+ + Isoheptadecanoyllipoteichoic acid (n=24), linked, N-acetyl-D-glucosamine + 24 UDP | cytosol | 2.7.8.- | WKS_RS04285 | -
UDP-N-acetylenolpyruvoylglucosamine reductase | H+ + NADPH + UDP-N-acetyl-3-O-(1-carboxyvinyl)-D-glucosamine => NADP+ + UDP-N-acetylmuramate | cytosol | 1.1.1.158 | WP_001016654.1 or WKS_RS03065 | -
UDP-N-acetylmuramoyl-L-alanine synthetase | L-alanine + ATP + UDP-N-acetylmuramate => ADP + H+ + phosphate + UDP-N-acetylmuramoyl-L-alanine | cytosol | 6.3.2.8 | WKS_RS22580 or (WP_000030923.1 or WP_000919226.1) | -
UDP-N-acetylmuramoyl-L-alanyl-D-glutamate synthetase | ATP + D-Glutamate + UDP-N-acetylmuramoyl-L-alanine => ADP + H+ + phosphate + UDP-N-acetylmuramoyl-L-alanyl-D-glutamate | cytosol | 6.3.2.9 | WKS_RS22595 | -
UDP-N-acetylmuramoyl-L-alanyl-D-glutamate:L-lysine ligase | ATP + L-lysine + UDP-N-acetylmuramoyl-L-alanyl-D-glutamate <=> ADP + H+ + phosphate + UDP-N-acetylmuramoyl-L-alanyl-alpha-D-glutamyl-L-lysine | cytosol | - | WP_000192752.1 or WKS_RS09105 | -
UDP-N-acetylmuramoyl-L-alanyl-D-glutamyl-meso-2,6-diaminopimelate synthetase | meso-2,6-Diaminoheptanedioate + ATP + UDP-N-acetylmuramoyl-L-alanyl-D-glutamate => ADP + H+ + phosphate + UDP-N-acetylmuramoyl-L-alanyl-D-gamma-glutamyl-meso-2,6-diaminopimelate | cytosol | 6.3.2.13 | WKS_RS22610 | -
UDP-N-acetylmuramoyl-L-alanyl-D-glutamyl-meso-2,6-diaminopimeloyl-D-alanyl-D-alanine synthetase | D-Alanyl-D-alanine + ATP + UDP-N-acetylmuramoyl-L-alanyl-D-gamma-glutamyl-meso-2,6-diaminopimelate => ADP + H+ + phosphate + UDP-N-acetylmuramoyl-L-alanyl-D-glutamyl-meso-2,6-diaminopimeloyl-D-alanyl-D-alanine | cytosol | 6.3.2.15 | - | -
phospho-N-acetylmuramoyl-pentapeptide-transferase (meso-2,6-diaminopimelate) | Undecaprenyl phosphate + UDP-N-acetylmuramoyl-L-alanyl-D-glutamyl-meso-2,6-diaminopimeloyl-D-alanyl-D-alanine => Undecaprenyl-diphospho-N-acetylmuramoyl-L-alanyl-D-glutamyl-meso-2,6-diaminopimeloyl-D-alanyl-D-alanine + UMP | cytosol | 2.7.8.13 | WKS_RS22600 or WP_000964131.1 | -
UDP-N-acetylglucosamine-N-acetylmuramyl-(pentapeptide)pyrophosphoryl-undecaprenol N-acetylglucosamine transferase | UDP-N-acetyl-alpha-D-glucosamine(2-) + Undecaprenyl-diphospho-N-acetylmuramoyl-L-alanyl-D-glutamyl-meso-2,6-diaminopimeloyl-D-alanyl-D-alanine => H+ + Undecaprenyl-diphospho-N-acetylmuramoyl-(N-acetylglucosamine)-L-ala-D-glu-meso-2,6-diaminopimeloyl-D-ala-D-ala + UDP | cytosol | 2.4.1.227 | WKS_RS22585 or WP_000016562.1 | -
glutamine synthetase (uaagmda) | ATP + Ammonium + Undecaprenyl-diphospho-N-acetylmuramoyl-(N-acetylglucosamine)-L-ala-D-glu-meso-2,6-diaminopimeloyl-D-ala-D-ala => ADP + H+ + phosphate + Undecaprenyl-diphospho-N-acetylmuramoyl-(N-acetylglucosamine)-L-alanyl-D-glutaminyl-meso-2,6-diaminopimeloyl-D-alanyl-D-alanine | cytosol | 6.3.1.2 | WKS_RS03775 | -
Peptidoglycan subunit synthesis | Peptidoglycan polymer (n-1 subunits) + H+ + Undecaprenyl-diphospho-N-acetylmuramoyl-(N-acetylglucosamine)-L-ala-D-glu-meso-2,6-diaminopimeloyl-D-ala-D-ala => Peptidoglycan polymer (n subunits) + CO2 + Undecaprenyl diphosphate | cytosol | - | WKS_RS06375 or WKS_RS22285 | -
undecaprenyl-diphosphatase | H2O + Undecaprenyl diphosphate => H+ + phosphate + Undecaprenyl phosphate | cytosol | 3.6.1.27 | WKS_RS07930 or WP_000892317.1 or WP_001305111.1 | -
UDP-N-acetylglucosamine:undecaprenylphosphate N-acetylglucosamine -1-phosphate transferase | UDP-N-acetyl-alpha-D-glucosamine(2-) + Undecaprenyl phosphate => UMP + Undecaprenyl diphospho N-acetyl-glucosamine | cytosol | 2.7.8.33 | WKS_RS04285 | -
phospho-N-acetylmuramoyl-pentapeptide-transferase (gamma-glutamate) | UDP-N-acetylmuramoyl-L-alanyl-gamma-D-glutamyl-L-lysyl-D-alanyl-D-alanine + Undecaprenyl phosphate => Undecaprenyl-diphospho-N-acetylmuramoyl-L-alanyl-gamma-D-glutamyl-L-lysyl-D-alanyl-D-alanine + UMP | cytosol | 2.7.8.13 | WP_000964131.1 or WKS_RS22600 | -
UDP-N-acetylglucosamine-N-acetylmuramyl-(pentapeptide)pyrophosphoryl-undecaprenol N-acetylglucosamine transferase | Undecaprenyl-diphospho-N-acetylmuramoyl-L-alanyl-gamma-D-glutamyl-L-lysyl-D-alanyl-D-alanine + UDP-N-acetyl-alpha-D-glucosamine(2-) => H+ + Undecaprenyl-diphospho-N-acetylmuramoyl-(N-acetylglucosamine)-L-alanyl-gamma-D-glutamyl-L-lysyl-D-alanyl-D-alanine + UDP | cytosol | 2.4.1.227 | WP_000016562.1 or WKS_RS22585 | -
glutamine synthetase (uaaGgla) | ATP + Ammonium + Undecaprenyl-diphospho-N-acetylmuramoyl-(N-acetylglucosamine)-L-alanyl-gamma-D-glutamyl-L-lysyl-D-alanyl-D-alanine => ADP + H+ + phosphate + Undecaprenyl-diphospho-N-acetylmuramoyl-(N-acetylglucosamine)-L-alanyl-D-isoglutaminyl-L-lysyl-D-alanyl-D-alanine | cytosol | 6.3.1.2 | WKS_RS03775 | -
Undecaprenyl diphosphate synthase | Farnesyl diphosphate + 8 Isopentenyl diphosphate => 8 Diphosphate + Undecaprenyl diphosphate | cytosol | 2.5.1.31 | WKS_RS22170 | -
URFGTT | 2-Octaprenyl-6-methoxy-1,4-benzoquinone + S-Adenosyl-L-methionine => 2-Octaprenyl-3-methyl-6-methoxy-1,4-benzoquinone + S-Adenosyl-L-homocysteine + H+ | cytosol | 2.1.1.- | 1169401.3.4102_13.peg | -